v4.1.2 (Halion1/dFBA-Y.lipo): Purine metabolism
Organism: Yarrowia lipolytica
85 reactions and 52 genes.

reaction | equation | compartment | EC | gene rule | PMID
3',5'-cyclic-nucleotide phosphodiesterase | 3',5'-cyclic dAMP + H2O → dAMP + H+ | cytoplasm | 3.1.4.53 | YALI0A08041g | -
3',5'-cyclic-nucleotide phosphodiesterase | 3',5'-cyclic IMP + H2O → H+ + IMP | cytoplasm | 3.1.4.53 | YALI0A08041g | -
5'-nucleotidase (IMP) | H2O + IMP → inosine + phosphate | cytoplasm | 3.1.3.99 | YALI0E11913g | 12735798
inosine phosphorylase | inosine + phosphate ⇌ alpha-D-ribose 1-phosphate + hypoxanthine | cytoplasm | 2.4.2.1 | YALI0F30129g | 23670538
phosphopentomutase | alpha-D-ribose 1-phosphate ⇌ ribose-5-phosphate | cytoplasm | 5.4.2.2, 5.4.2.7 | YALI0E02090g or YALI0E02244g | -
phosphoribosylpyrophosphate synthetase | ATP + ribose-5-phosphate → AMP + H+ + PRPP | cytoplasm | 2.7.6.1 | (YALI0E32351g and YALI0B00836g) or (YALI0F25047g and YALI0B13552g) | 10212224
adenine phosphoribosyltransferase | adenine + PRPP → AMP + diphosphate | cytoplasm | 2.4.2.7 | YALI0D05797g | 9864350
guanine phosphoribosyltransferase | guanine + PRPP → diphosphate + GMP | cytoplasm | 2.4.2.8 | YALI0E16753g | -
guanylate kinase | ATP + GMP → ADP + GDP | cytoplasm | 2.7.4.8 | YALI0C16434g | -
guanylate kinase (GMP:dATP) | dATP + GMP ⇌ dADP + GDP | cytoplasm | 2.7.4.8 | YALI0C16434g | -
nucleoside diphosphate kinase | ATP + dADP → ADP + dATP | cytoplasm | 2.7.4.6 | YALI0F09229g | -
hypoxanthine phosphoribosyltransferase (Hypoxanthine) | hypoxanthine + PRPP → diphosphate + IMP | cytoplasm | 2.4.2.8 | YALI0E16753g | -
adenylosuccinate synthase | GTP + IMP + L-aspartate → adenylo-succinate + GDP + 2 H+ + phosphate | cytoplasm | 6.3.4.4 | YALI0E28963g | -
adenylosuccinate lyase | adenylo-succinate ⇌ AMP + fumarate | cytoplasm | 4.3.2.2 | YALI0B17402g | -
IMP dehydrogenase | H2O + IMP + NAD → H+ + NADH + xanthosine-5-phosphate | cytoplasm | 1.1.1.205 | YALI0D21530g | 11003640
GMP synthase | ATP + H2O + L-glutamine + xanthosine-5-phosphate → AMP + diphosphate + GMP + 2 H+ + L-glutamate | cytoplasm | 6.3.5.2 | YALI0B16104g | -
inosine monophosphate cyclohydrolase | phosphoribosyl-formamido-carboxamide ⇌ H2O + IMP | cytoplasm | 2.1.2.3, 3.5.4.10 | YALI0D24409g | -
phosphoribosylpyrophosphate amidotransferase | H2O + L-glutamine + PRPP → 5-phosphoribosylamine + diphosphate + L-glutamate | cytoplasm | 2.4.2.14 | YALI0B15304g | -
phosphoribosylglycinamidine synthetase | 5-phosphoribosylamine + ATP + L-glycine → 5-phospho-ribosyl-glycineamide + ADP + H+ + phosphate | cytoplasm | 6.3.3.1, 6.3.4.13 | YALI0F21010g | -
glycinamide ribotide transformylase | 10-formyl-THF + 5-phospho-ribosyl-glycineamide → 5'-phosphoribosyl-N-formylglycineamide + H+ + THF | cytoplasm | 2.1.2.2 | YALI0D03069g | -
5'-phosphoribosylformyl glycinamidine synthetase | 5'-phosphoribosyl-N-formylglycineamide + ATP + H2O + L-glutamine → 5'-phosphoribosyl-N-formylglycineamidine + ADP + H+ + L-glutamate + phosphate | cytoplasm | 6.3.5.3 | YALI0F30019g | -
phopshoribosylaminoimidazole synthetase | 5'-phosphoribosyl-N-formylglycineamidine + ATP → 5'-phosphoribosyl-5-aminoimidazole + ADP + 2 H+ + phosphate | cytoplasm | 6.3.3.1, 6.3.4.13 | YALI0F21010g | -
phosphoribosylaminoimidazole-carboxylase | 5'-phosphoribosyl-5-aminoimidazole + ATP + CO2 + H2O → ADP + H+ + phosphate + phosphoribosyl-carboxy-aminoimidazole | cytoplasm | 4.1.1.21 | YALI0B23188g | -
phosphoribosyl amino imidazolesuccinocarbozamide synthetase | ATP + L-aspartate + phosphoribosyl-carboxy-aminoimidazole → 5'-phosphoribosyl-4-(N-succinocarboxamide)-5-aminoimidazole + ADP + H+ + phosphate | cytoplasm | 6.3.2.6 | YALI0E33033g | -
adenylosuccinate lyase (AICAR) | 5'-phosphoribosyl-4-(N-succinocarboxamide)-5-aminoimidazole → AICAR + fumarate | cytoplasm | 4.3.2.2 | YALI0B17402g | -
phosphoribosylaminoimidazolecarboxamide formyltransferase | 10-formyl-THF + AICAR ⇌ phosphoribosyl-formamido-carboxamide + THF | cytoplasm | 2.1.2.3, 3.5.4.10 | YALI0D24409g | -
glycinamide ribonucleotide transformylase | 5-phospho-ribosyl-glycineamide + ATP + formate → 5'-phosphoribosyl-N-formylglycineamide + ADP + phosphate | cytoplasm | 2.1.2.- | YALI0B23188g | -
guanosine phosphorylase | guanosine + phosphate ⇌ alpha-D-ribose 1-phosphate + guanine | cytoplasm | 2.4.2.1 | YALI0F30129g | 23670538
guanine deaminase | guanine + H+ + H2O → 9H-xanthine + ammonium | cytoplasm | 3.5.4.3 | YALI0E25740g | 15565584
xanthine dehydrogenase | 9H-xanthine + H2O + NAD → H+ + NADH + urate | cytoplasm | 1.17.1.4 | YALI0A06974g | -
urate oxidase | H2O + oxygen + urate → hydrogen peroxide + 5-hydroxyisourate | cytoplasm | 1.7.3.3 | YALI0F09251g | -
hydroxyisourate hydrolase | H2O + 5-hydroxyisourate → OHCU | cytoplasm | 3.5.2.17 | YALI0F22605g | -
OHCU decarboxylase | OHCU ⇌ allantoin + CO2 | cytoplasm | 4.1.1.97 | YALI0A01111g | -
allantoinase, reaction | allantoin + H2O ⇌ allantoate + H+ | cytoplasm | 3.5.2.5 | YALI0F23243g | 4604238
allantoate amidinohydrolase | allantoate + H2O ⇌ urea + ureidoglycolic acid | cytoplasm | 3.5.3.4 | YALI0D18337g | 4604238
ureidoglycolate hydrolase | 2 H+ + H2O + ureidoglycolic acid → 2 ammonium + CO2 + glyoxylate | cytoplasm | 4.3.2.3 | YALI0F06710g | 1776360
3',5'-cyclic-nucleotide phosphodiesterase | 3',5'-cyclic CMP + H2O → CMP + H+ | cytoplasm | 3.1.4.53 | YALI0A08041g | -
adenosine kinase | adenosine + ATP → ADP + AMP + H+ | cytoplasm | 2.7.1.20 | YALI0F23463g | -
adenosine monophosphate deaminase | AMP + H+ + H2O → ammonium + IMP | cytoplasm | 3.5.4.6 | YALI0E11495g | -
adenylate cyclase | ATP → 3',5'-cyclic AMP + diphosphate | cytoplasm | 4.6.1.1 | YALI0B18759g | -
3',5'-cyclic-nucleotide phosphodiesterase | 3',5'-cyclic AMP + H2O → AMP + H+ | cytoplasm | 3.1.4.17, 3.1.4.53 | YALI0A08041g or YALI0E32527g | -
adenylate kinase | AMP + ATP → 2 ADP | cytoplasm | 2.7.4.3 | YALI0B00704g | -
adenylate kinase | AMP + ATP → 2 ADP | mitochondrion | 2.7.4.10 | YALI0F26521g | -
adenylate kinase (GTP) | AMP + GTP ⇌ ADP + GDP | mitochondrion | 2.7.4.10 | YALI0F26521g | -
ATP adenylyltransferase | ADP + ATP + H+ → P(1),P(4)-bis(5'-adenosyl) tetraphosphate + phosphate | cytoplasm | 2.7.7.5, 2.7.7.53 | YALI0F30349g | -
Ap4A hydrolase | H2O + P(1),P(4)-bis(5'-adenosyl) tetraphosphate ⇌ 2 ADP + 2 H+ | cytoplasm | 3.6.1.29 | YALI0E32736g | -
ATPase, cytosolic | ATP [cytoplasm] + H2O [cytoplasm] → ADP [cytoplasm] + H+ [extracellular] + phosphate [cytoplasm] | several | 3.6.1.5, 3.6.3.6 | YALI0B22066g | 10409709
nucleoside diphosphatase | ADP + H2O → AMP + H+ + phosphate | cytoplasm | 3.6.1.5 | YALI0C19712g | 10409709
nucleoside diphosphatase | GDP + H2O → GMP + H+ + phosphate | cytoplasm | 3.6.1.5 | YALI0C19712g | 10409709
nucleoside diphosphatase | H2O + UDP → H+ + phosphate + UMP | cytoplasm | 3.6.1.5 | YALI0C19712g | 10409709
nucleoside diphosphate kinase | ATP + dTDP → ADP + dTTP | cytoplasm | 2.7.4.6 | YALI0F09229g | -
nucleoside diphosphate kinase | ATP + GDP → ADP + GTP | cytoplasm | 2.7.4.6 | YALI0F09229g | -
nucleoside diphosphate kinase | ATP + dIDP ⇌ ADP + dITP | cytoplasm | 2.7.4.6 | YALI0F09229g | -
2'-Deoxyinosine-5'-triphosphate pyrophosphohydrolase | dITP + H2O → diphosphate + H+ + 2'-deoxyinosine-5-phosphate | cytoplasm | 3.6.1.19 | YALI0B22924g | -
nucleoside diphosphate kinase | ATP + dUDP ⇌ ADP + dUTP | cytoplasm | 2.7.4.6 | YALI0F09229g | -
nucleoside triphosphatase | GTP + H2O → GDP + H+ + phosphate | cytoplasm | 3.6.1.5 | YALI0C19712g | 10409709
nucleoside-diphosphate kinase (ATP:UDP) | ATP + UDP → ADP + UTP | cytoplasm | 2.7.4.6 | YALI0F09229g | -
nucleoside triphosphatase | H2O + UTP → H+ + phosphate + UDP | cytoplasm | 3.6.1.5 | YALI0C19712g | 10409709
phosphoglucomutase | D-glucose 6-phosphate ⇌ D-glucose 1-phosphate | cytoplasm | 5.4.2.2 | YALI0E02090g | 18042468, 8119301
purine-nucleoside phosphorylase | nicotinamide ribose + phosphate → alpha-D-ribose 1-phosphate + H+ + nicotinamide | cytoplasm | 2.4.2.1, 2.4.2.28, 3.2.2.3 | YALI0F03597g and YALI0B13420g and YALI0F30129g | 17482543
guanosine phosphorylase | guanosine + phosphate ⇌ alpha-D-ribose 1-phosphate + guanine | mitochondrion | 2.4.2.1 | YALI0F30129g | 23670538
pyruvate kinase | ADP + H+ + phosphoenolpyruvate → ATP + pyruvate | cytoplasm | 2.7.1.40 | YALI0F09185g | 6185493
ribonucleotide reductase | ADP + TRX1 → dADP + H2O + TRX1 disulphide | cytoplasm | 1.17.4.1 | YALI0B03630g or YALI0D03333g or YALI0F31735g | -
ribonucleotide reductase | ADP + TRX1 → dADP + H2O + TRX1 disulphide | nucleus | 1.17.4.1 | YALI0B03630g or YALI0D03333g or YALI0F31735g | -
ribonucleotide reductase | CDP + TRX1 → dCDP + H2O + TRX1 disulphide | nucleus | 1.17.4.1 | YALI0B03630g or YALI0D03333g or YALI0F31735g | -
ribonucleotide reductase | GDP + TRX1 → dGDP + H2O + TRX1 disulphide | cytoplasm | 1.17.4.1 | YALI0B03630g or YALI0D03333g or YALI0F31735g | -
deoxyguanylate kinase (dGMP:ATP) | ATP + dGMP ⇌ ADP + dGDP | cytoplasm | 2.7.4.8 | YALI0C16434g | -
nucleoside diphosphate kinase | ATP + dGDP → ADP + dGTP | cytoplasm | 2.7.4.6 | YALI0F09229g | -
2'-Deoxyguanosine 5'-triphosphate diphosphohydrolase | dGTP + H2O → dGMP + diphosphate + H+ | cytoplasm | 3.6.1.19 | YALI0B22924g | -
ribonucleotide reductase | GDP + TRX1 → dGDP + H2O + TRX1 disulphide | nucleus | 1.17.4.1 | YALI0B03630g or YALI0D03333g or YALI0F31735g | -
sulfate adenylyltransferase | ATP + H+ + sulphate → 5'-adenylyl sulfate + diphosphate | cytoplasm | 2.7.7.4 | YALI0B08184g | 197388
adenylyl-sulfate kinase | 5'-adenylyl sulfate + ATP → 3'-phospho-5'-adenylyl sulfate + ADP + H+ | cytoplasm | 2.7.1.25 | YALI0E00418g | 1654509
ADP-ribose ribophosphohydrolase | H2O + ADP-ribose → AMP + 2 H+ + ribose-5-phosphate | cytoplasm | 3.6.1.13 | YALI0F26125g | -
GTP diphosphohydrolase (diphosphate-forming); | GTP + H2O → diphosphate + GMP + H+ | cytoplasm | 3.6.1.19 | YALI0B22924g | -
GTP diphosphate-lyase (cyclizing; 3',5'-cyclic-GMP-forming) | GTP + H2O → 3',5'-cyclic GMP + diphosphate + H+ | cytoplasm | 4.6.1.1 | YALI0B18759g | -
3',5'-cyclic-nucleotide phosphodiesterase | 3',5'-cyclic GMP + H2O → GMP + H+ | cytoplasm | 3.1.4.53 | YALI0A08041g | -
nucleoside diphosphatase | CDP + H2O → CMP + H+ + phosphate | cytoplasm | 3.6.1.5 | YALI0C19712g | -
nucleoside diphosphatase | H2O + IDP → H+ + IMP + phosphate | cytoplasm | 3.6.1.5 | YALI0C19712g | -
nucleoside diphosphate kinase | ATP + CDP → ADP + CTP | cytoplasm | 2.7.4.6 | YALI0F09229g | -
nucleoside triphosphatase | CTP + H2O → CDP + H+ + phosphate | cytoplasm | 3.6.1.5 | YALI0C19712g | -
ribonucleotide reductase | CDP + TRX1 → dCDP + H2O + TRX1 disulphide | cytoplasm | 1.17.4.1 | YALI0B03630g or YALI0D03333g or YALI0F31735g | -
nucleoside diphosphate kinase | ATP + dCDP → ADP + dCTP | cytoplasm | 2.7.4.6 | YALI0F09229g | -
nucleoside diphosphate kinase | ATP + IDP → ADP + ITP | cytoplasm | 2.7.4.6 | YALI0F09229g | -
nucleoside triphosphatase | H2O + ITP → H+ + IDP + phosphate | cytoplasm | 3.6.1.5 | YALI0C19712g | -
Inosine 5'-triphosphate pyrophosphohydrolase | H2O + ITP → diphosphate + H+ + IMP | cytoplasm | 3.6.1.19 | YALI0B22924g | -